Metabolic pathways - Francisella marina (part 3 of 6)
KEGG pathway fmi01100
Organism: Francisella marina (Prokaryotes > Bacteria > other Gammaproteobacteria > Francisella)
Derived from the reference map by orthology, which does not show that the pathway is active here.

Tetrahydrofolate biosynthesis, GTP => THF (module M00126, partly present)
(5) 7,8-Dihydroneopterin 3'-triphosphate <=> Dihydroneopterin phosphate. Reaction R04638. No gene is listed for this step.
(6) Dihydroneopterin phosphate <=> 7,8-Dihydroneopterin. Reaction R04621. No gene is listed for this step.
(7) 7,8-Dihydroneopterin <=> 6-(Hydroxymethyl)-7,8-dihydropterin. 7,8-Dihydroneopterin <=> Glycolaldehyde + 6-(Hydroxymethyl)-7,8-dihydropterin (R03504, EC 4.1.2.25). Catalysed by 7,8-dihydroneopterin aldolase/epimerase/oxygenase: F0R74_03520.
(8) 6-(Hydroxymethyl)-7,8-dihydropterin <=> 6-Hydroxymethyl-7,8-dihydropterin diphosphate. ATP + 6-(Hydroxymethyl)-7,8-dihydropterin <=> AMP + 6-Hydroxymethyl-7,8-dihydropterin diphosphate (R03503, EC 2.7.6.3). Catalysed by 2-amino-4-hydroxy-6-hydroxymethyldihydropteridine diphosphokinase / dihydropteroate synthase: folP (F0R74_03525).
(9) From the product of step 7: 6-(Hydroxymethyl)-7,8-dihydropterin <=> Dihydropteroate. 6-(Hydroxymethyl)-7,8-dihydropterin + 4-Aminobenzoate <=> Dihydropteroate + H2O (R03066, EC 2.5.1.15). Catalysed by 2-amino-4-hydroxy-6-hydroxymethyldihydropteridine diphosphokinase / dihydropteroate synthase: folP.
(10) From the product of step 8: 6-Hydroxymethyl-7,8-dihydropterin diphosphate <=> Dihydropteroate. 6-Hydroxymethyl-7,8-dihydropterin diphosphate + 4-Aminobenzoate <=> Diphosphate + Dihydropteroate (R03067, EC 2.5.1.15). Catalysed by 2-amino-4-hydroxy-6-hydroxymethyldihydropteridine diphosphokinase / dihydropteroate synthase: folP.
(11) Dihydropteroate <=> Dihydrofolate. ATP + Dihydropteroate + L-Glutamate <=> ADP + Orthophosphate + Dihydrofolate (R02237, EC 6.3.2.12, 6.3.2.17). Catalysed by dihydrofolate synthase / folylpolyglutamate synthase: F0R74_09800.
(12) Dihydrofolate <=> Tetrahydrofolate. Tetrahydrofolate + NAD+ <=> Dihydrofolate + NADH + H+ (R00936, EC 1.5.1.3). Catalysed by dihydrofolate reductase: F0R74_09530. Alternatively: Tetrahydrofolate + NADP+ <=> Dihydrofolate + NADPH + H+ (R00939, EC 1.5.1.3). Catalysed by dihydrofolate reductase: F0R74_09530.

De novo purine biosynthesis, PRPP + glutamine => IMP (module M00048, partly present)
(1) 5-Phospho-alpha-D-ribose 1-diphosphate + L-Glutamine <=> 5-Phosphoribosylamine. 5-Phosphoribosylamine + Diphosphate + L-Glutamate <=> L-Glutamine + 5-Phospho-alpha-D-ribose 1-diphosphate + H2O (R01072, EC 2.4.2.14). Catalysed by amidophosphoribosyltransferase: purF (F0R74_07945).
(2) 5-Phosphoribosylamine <=> 5'-Phosphoribosylglycinamide. ATP + 5-Phosphoribosylamine + Glycine <=> ADP + Orthophosphate + 5'-Phosphoribosylglycinamide (R04144, EC 6.3.4.13). Catalysed by fusion protein PurCD: F0R74_00490.
(3) 5'-Phosphoribosylglycinamide <=> 5'-Phosphoribosyl-N-formylglycinamide. 10-Formyltetrahydrofolate + 5'-Phosphoribosylglycinamide <=> Tetrahydrofolate + 5'-Phosphoribosyl-N-formylglycinamide (R04325, EC 2.1.2.2). Catalysed by phosphoribosylglycinamide formyltransferase 1: purN (F0R74_00495). Alternatively: Formate + ATP + 5'-Phosphoribosylglycinamide <=> ADP + Orthophosphate + 5'-Phosphoribosyl-N-formylglycinamide (R06974, EC 6.3.1.21). Catalysed by phosphoribosylglycinamide formyltransferase 2: purT (F0R74_08215).
(4) 5'-Phosphoribosyl-N-formylglycinamide <=> 2-(Formamido)-N1-(5'-phosphoribosyl)acetamidine. Reaction R04463. No gene is listed for this step.
(5) 2-(Formamido)-N1-(5'-phosphoribosyl)acetamidine <=> Aminoimidazole ribotide. ATP + 2-(Formamido)-N1-(5'-phosphoribosyl)acetamidine <=> ADP + Orthophosphate + Aminoimidazole ribotide (R04208, EC 6.3.3.1). Catalysed by phosphoribosylformylglycinamidine cyclo-ligase: F0R74_00485.
(6) Aminoimidazole ribotide <=> 5-Carboxyamino-1-(5-phospho-D-ribosyl)imidazole. ATP + Aminoimidazole ribotide + HCO3- <=> ADP + Orthophosphate + 5-Carboxyamino-1-(5-phospho-D-ribosyl)imidazole (R07404, EC 6.3.4.18). Catalysed by 5-(carboxyamino)imidazole ribonucleotide synthase: F0R74_00505.
(7) 5-Carboxyamino-1-(5-phospho-D-ribosyl)imidazole <=> 1-(5-Phospho-D-ribosyl)-5-amino-4-imidazolecarboxylate (R07405, EC 5.4.99.18). Catalysed by 5-(carboxyamino)imidazole ribonucleotide mutase: purE (F0R74_00500).
(8) 1-(5-Phospho-D-ribosyl)-5-amino-4-imidazolecarboxylate <=> 1-(5'-Phosphoribosyl)-5-amino-4-(N-succinocarboxamide)-imidazole. ATP + 1-(5-Phospho-D-ribosyl)-5-amino-4-imidazolecarboxylate + L-Aspartate <=> ADP + Orthophosphate + 1-(5'-Phosphoribosyl)-5-amino-4-(N-succinocarboxamide)-imidazole (R04591, EC 6.3.2.6). Catalysed by fusion protein PurCD: F0R74_00490.
(9) 1-(5'-Phosphoribosyl)-5-amino-4-(N-succinocarboxamide)-imidazole <=> 1-(5'-Phosphoribosyl)-5-amino-4-imidazolecarboxamide. 1-(5'-Phosphoribosyl)-5-amino-4-(N-succinocarboxamide)-imidazole <=> Fumarate + 1-(5'-Phosphoribosyl)-5-amino-4-imidazolecarboxamide (R04559, EC 4.3.2.2). Catalysed by adenylosuccinate lyase: F0R74_07910.
(10) 1-(5'-Phosphoribosyl)-5-amino-4-imidazolecarboxamide <=> 1-(5'-Phosphoribosyl)-5-formamido-4-imidazolecarboxamide. 10-Formyltetrahydrofolate + 1-(5'-Phosphoribosyl)-5-amino-4-imidazolecarboxamide <=> Tetrahydrofolate + 1-(5'-Phosphoribosyl)-5-formamido-4-imidazolecarboxamide (R04560, EC 2.1.2.3). Catalysed by phosphoribosylaminoimidazolecarboxamide formyltransferase / IMP cyclohydrolase: purH (F0R74_09295).
(11) 1-(5'-Phosphoribosyl)-5-formamido-4-imidazolecarboxamide <=> IMP. IMP + H2O <=> 1-(5'-Phosphoribosyl)-5-formamido-4-imidazolecarboxamide (R01127, EC 3.5.4.10). Catalysed by phosphoribosylaminoimidazolecarboxamide formyltransferase / IMP cyclohydrolase: purH.

KDO2-lipid A biosynthesis, Raetz pathway, LpxL-LpxM type (module M00060, partly present)
(1) UDP-N-acetyl-alpha-D-glucosamine <=> UDP-3-O-(3-hydroxytetradecanoyl)-N-acetylglucosamine. (3R)-3-Hydroxytetradecanoyl-[acyl-carrier protein] + UDP-N-acetyl-alpha-D-glucosamine <=> Acyl-carrier protein + UDP-3-O-(3-hydroxytetradecanoyl)-N-acetylglucosamine (R04567, EC 2.3.1.129). Catalysed by UDP-N-acetylglucosamine acyltransferase: lpxA (F0R74_06315).
(2) UDP-3-O-(3-hydroxytetradecanoyl)-N-acetylglucosamine <=> UDP-3-O-(3-hydroxytetradecanoyl)-D-glucosamine. UDP-3-O-(3-hydroxytetradecanoyl)-N-acetylglucosamine + H2O <=> UDP-3-O-(3-hydroxytetradecanoyl)-D-glucosamine + Acetate (R04587, EC 3.5.1.108). Catalysed by UDP-3-O-[3-hydroxymyristoyl] N-acetylglucosamine deacetylase: F0R74_09235.
(3) UDP-3-O-(3-hydroxytetradecanoyl)-D-glucosamine <=> UDP-2,3-bis(3-hydroxytetradecanoyl)glucosamine. UDP-3-O-(3-hydroxytetradecanoyl)-D-glucosamine + (3R)-3-Hydroxytetradecanoyl-[acyl-carrier protein] <=> UDP-2,3-bis(3-hydroxytetradecanoyl)glucosamine + Acyl-carrier protein (R04550, EC 2.3.1.191). Catalysed by UDP-3-O-[3-hydroxymyristoyl] glucosamine N-acyltransferase: lpxD (F0R74_06325), lpxD (F0R74_09380).
(4) UDP-2,3-bis(3-hydroxytetradecanoyl)glucosamine <=> Lipid X. UDP-2,3-bis(3-hydroxytetradecanoyl)glucosamine + H2O <=> UMP + Lipid X (R04549, EC 3.6.1.54). Catalysed by UDP-2,3-diacylglucosamine hydrolase: F0R74_01060.
(5) UDP-2,3-bis(3-hydroxytetradecanoyl)glucosamine + Lipid X <=> Lipid A disaccharide. UDP-2,3-bis(3-hydroxytetradecanoyl)glucosamine + Lipid X <=> UDP + Lipid A disaccharide (R04606, EC 2.4.1.182). Catalysed by lipid-A-disaccharide synthase: lpxB (F0R74_06310).
(6) Lipid A disaccharide <=> 2,3,2'3'-Tetrakis(3-hydroxytetradecanoyl)-D-glucosaminyl-1,6-beta-D-glucosamine 1,4'-bisphosphate. ATP + Lipid A disaccharide <=> ADP + 2,3,2'3'-Tetrakis(3-hydroxytetradecanoyl)-D-glucosaminyl-1,6-beta-D-glucosamine 1,4'-bisphosphate (R04657, EC 2.7.1.130). Catalysed by tetraacyldisaccharide 4'-kinase: F0R74_07380.
(7) 2,3,2'3'-Tetrakis(3-hydroxytetradecanoyl)-D-glucosaminyl-1,6-beta-D-glucosamine 1,4'-bisphosphate <=> 3-Deoxy-D-manno-octulosonyl-lipid IV(A). 2,3,2'3'-Tetrakis(3-hydroxytetradecanoyl)-D-glucosaminyl-1,6-beta-D-glucosamine 1,4'-bisphosphate + CMP-3-deoxy-D-manno-octulosonate <=> 3-Deoxy-D-manno-octulosonyl-lipid IV(A) + CMP (R04658, EC 2.4.99.12). Catalysed by 3-deoxy-D-manno-octulosonic-acid transferase: F0R74_06280.
(8) 3-Deoxy-D-manno-octulosonyl-lipid IV(A) <=> KDO2-lipid IVA. 3-Deoxy-D-manno-octulosonyl-lipid IV(A) + CMP-3-deoxy-D-manno-octulosonate <=> KDO2-lipid IVA + CMP (R05074, EC 2.4.99.13). Catalysed by 3-deoxy-D-manno-octulosonic-acid transferase: F0R74_06280.
(9) KDO2-lipid IVA <=> Lauroyl-KDO2-lipid IV(A). Dodecanoyl-[acyl-carrier protein] + KDO2-lipid IVA <=> Lauroyl-KDO2-lipid IV(A) + Acyl-carrier protein (R05146, EC 2.3.1.241). Catalysed by Kdo2-lipid IVA lauroyltransferase/acyltransferase: F0R74_08725, F0R74_08730.
(10) Lauroyl-KDO2-lipid IV(A) <=> KDO2-lipid A. Reaction R05075. No gene is listed for this step.

Glycolysis (Embden-Meyerhof pathway), glucose => pyruvate (module M00001, partly present)
(1) alpha-D-Glucose <=> alpha-D-Glucose 6-phosphate. Reaction R01786 (glk, F0R74_01465, F0R74_01470, F0R74_03570), as in step 1 of module M00549.
(2) alpha-D-Glucose 6-phosphate <=> D-Fructose 6-phosphate (R13199, EC 5.3.1.9). Catalysed by glucose-6-phosphate isomerase: F0R74_01800.
(3) D-Fructose 6-phosphate <=> D-Fructose 1,6-bisphosphate. Reaction R00756 or R05805. No gene is listed for this step.
(4) D-Fructose 1,6-bisphosphate <=> Glycerone phosphate + D-Glyceraldehyde 3-phosphate. Reaction R01068 (F0R74_05430), as in step 7 of module M00003.
(5) Glycerone phosphate <=> D-Glyceraldehyde 3-phosphate. Reaction R01015 (F0R74_07510), as in step 6 of module M00003.
(6) D-Glyceraldehyde 3-phosphate <=> 3-Phospho-D-glyceroyl phosphate. Reaction R01061 (gap), as in step 5 of module M00003.
(7) 3-Phospho-D-glyceroyl phosphate <=> 3-Phospho-D-glycerate. Reaction R01512 (F0R74_05440), as in step 4 of module M00003.
(8) 3-Phospho-D-glycerate <=> 2-Phospho-D-glycerate. Reaction R01518 (F0R74_01695), as in step 3 of module M00003.
(9) 2-Phospho-D-glycerate <=> Phosphoenolpyruvate. Reaction R00658 (F0R74_01485), as in step 2 of module M00003.
(10) Phosphoenolpyruvate <=> Pyruvate. ATP + Pyruvate <=> ADP + Phosphoenolpyruvate (R00200, EC 2.7.1.40). Catalysed by pyruvate kinase: pyk (F0R74_05435).

Heme biosynthesis, plants and bacteria, glutamate => heme (module M00121, partly present)
(1) L-Glutamate <=> L-Glutamyl-tRNA(Glu). tRNA(Glu) + L-Glutamate + ATP <=> L-Glutamyl-tRNA(Glu) + Diphosphate + AMP (R05578, EC 6.1.1.17). Catalysed by glutamyl-tRNA synthetase: gltX (F0R74_09510).
(2) L-Glutamyl-tRNA(Glu) <=> (S)-4-Amino-5-oxopentanoate. L-Glutamyl-tRNA(Glu) + NADPH + H+ <=> (S)-4-Amino-5-oxopentanoate + tRNA(Glu) + NADP+ (R04109, EC 1.2.1.70). Catalysed by glutamyl-tRNA reductase: F0R74_07095.
(3) (S)-4-Amino-5-oxopentanoate <=> 5-Aminolevulinate. 5-Aminolevulinate <=> (S)-4-Amino-5-oxopentanoate (R02272, EC 5.4.3.8). Catalysed by glutamate-1-semialdehyde 2,1-aminomutase: hemL (F0R74_03615).
(4) 5-Aminolevulinate <=> Porphobilinogen. 2 5-Aminolevulinate <=> Porphobilinogen + 2 H2O (R00036, EC 4.2.1.24). Catalysed by porphobilinogen synthase: hemB (F0R74_08340).
(5) Porphobilinogen <=> Hydroxymethylbilane. 4 Porphobilinogen + H2O <=> Hydroxymethylbilane + 4 Ammonia (R00084, EC 2.5.1.61). Catalysed by hydroxymethylbilane synthase: hemC (F0R74_09075).
(6) Hydroxymethylbilane <=> Uroporphyrinogen III. Hydroxymethylbilane <=> Uroporphyrinogen III + H2O (R03165, EC 4.2.1.75). Catalysed by uroporphyrinogen-III synthase: F0R74_05660.
(7) Uroporphyrinogen III <=> Coproporphyrinogen III. Uroporphyrinogen III <=> Coproporphyrinogen III + 4 CO2 (R03197, EC 4.1.1.37). Catalysed by uroporphyrinogen decarboxylase: F0R74_07680.
(8) Coproporphyrinogen III <=> Protoporphyrinogen IX. Coproporphyrinogen III + Oxygen <=> Protoporphyrinogen IX + 2 CO2 + 2 H2O (R03220, EC 1.3.3.3). Catalysed by coproporphyrinogen III oxidase: hemF (F0R74_03885).
(9) Protoporphyrinogen IX <=> Protoporphyrin. Reaction R03222 or R09489 or R12605. No gene is listed for this step.
(10) Protoporphyrin <=> Heme. Protoporphyrin + Fe2+ <=> Heme + 2 H+ (R00310, EC 4.98.1.1). Catalysed by protoporphyrin/coproporphyrin ferrochelatase: F0R74_04115.

Reductive citrate cycle (Arnon-Buchanan cycle) (module M00173, partly present)
(1) Acetyl-CoA <=> Pyruvate. Reaction R01196 or R10866. No gene is listed for this step.
(2) Pyruvate <=> Phosphoenolpyruvate. ATP + Pyruvate + Orthophosphate <=> AMP + Phosphoenolpyruvate + Diphosphate (R00206, EC 2.7.9.1). Catalysed by pyruvate, orthophosphate dikinase: F0R74_08660.
(3) Phosphoenolpyruvate <=> Oxaloacetate. Orthophosphate + Oxaloacetate <=> H2O + Phosphoenolpyruvate + CO2 (R00345, EC 4.1.1.31). Catalysed by phosphoenolpyruvate carboxylase: F0R74_09460.
(4) Oxaloacetate <=> (S)-Malate. Reaction R00342 (mdh), as in step 10 of module M00009.
(5) (S)-Malate <=> Fumarate. Reaction R01082 (F0R74_00125, fumC), as in step 9 of module M00009.
(6) Fumarate <=> Succinate. Reaction R02164 (sdhA, F0R74_07535, sdhC, sdhD), as in step 8 of module M00009.
(7) Succinate <=> Succinyl-CoA. Reaction R00405 (sucD, sucC), as in step 7 of module M00009.
(8) Succinyl-CoA <=> 2-Oxoglutarate. Reaction R01197. No gene is listed for this step.
(9) 2-Oxoglutarate <=> Isocitrate. Reaction R00267 (F0R74_06100), as in step 3 of module M00009.
(10) Isocitrate <=> cis-Aconitate. Reaction R01900 (acnA), as in step 2 of module M00009.
(11) cis-Aconitate <=> Citrate. Reaction R01325 (acnA), as in step 2 of module M00009.
(12) Citrate <=> (3S)-Citryl-CoA. Reaction R01322. No gene is listed for this step.
(13) (3S)-Citryl-CoA <=> Oxaloacetate + Acetyl-CoA. Reaction R00354. No gene is listed for this step.

Riboflavin biosynthesis, plants and bacteria, GTP => riboflavin/FMN/FAD (module M00125, partly present)
(1) GTP <=> 2,5-Diamino-6-(5-phospho-D-ribosylamino)pyrimidin-4(3H)-one. GTP + 4 H2O <=> Formate + 2,5-Diamino-6-(5-phospho-D-ribosylamino)pyrimidin-4(3H)-one + 2 Orthophosphate (R00425, EC 3.5.4.25). Catalysed by 3,4-dihydroxy 2-butanone 4-phosphate synthase / GTP cyclohydrolase II: ribB (F0R74_08940).
(2) 2,5-Diamino-6-(5-phospho-D-ribosylamino)pyrimidin-4(3H)-one <=> 5-Amino-6-(5'-phosphoribosylamino)uracil. 2,5-Diamino-6-(5-phospho-D-ribosylamino)pyrimidin-4(3H)-one + H2O <=> 5-Amino-6-(5'-phosphoribosylamino)uracil + Ammonia (R03459, EC 3.5.4.26). Catalysed by diaminohydroxyphosphoribosylaminopyrimidine deaminase / 5-amino-6-(5-phosphoribosylamino)uracil reductase: ribD (F0R74_08950).
(3) 5-Amino-6-(5'-phosphoribosylamino)uracil <=> 5-Amino-6-(5'-phospho-D-ribitylamino)uracil. 5-Amino-6-(5'-phospho-D-ribitylamino)uracil + NADP+ <=> 5-Amino-6-(5'-phosphoribosylamino)uracil + NADPH + H+ (R03458, EC 1.1.1.193). Catalysed by diaminohydroxyphosphoribosylaminopyrimidine deaminase / 5-amino-6-(5-phosphoribosylamino)uracil reductase: ribD.
(4) 5-Amino-6-(5'-phospho-D-ribitylamino)uracil <=> 5-Amino-6-(1-D-ribitylamino)uracil. Reaction R07280. No gene is listed for this step.
(5) New starting compound: D-Ribulose 5-phosphate <=> L-3,4-Dihydroxybutan-2-one 4-phosphate. D-Ribulose 5-phosphate <=> L-3,4-Dihydroxybutan-2-one 4-phosphate + Formate (R07281, EC 4.1.99.12). Catalysed by 3,4-dihydroxy 2-butanone 4-phosphate synthase / GTP cyclohydrolase II: ribB.
(6) 5-Amino-6-(1-D-ribitylamino)uracil + L-3,4-Dihydroxybutan-2-one 4-phosphate <=> 6,7-Dimethyl-8-(D-ribityl)lumazine. 5-Amino-6-(1-D-ribitylamino)uracil + L-3,4-Dihydroxybutan-2-one 4-phosphate <=> 6,7-Dimethyl-8-(D-ribityl)lumazine + 2 H2O + Orthophosphate (R04457, EC 2.5.1.78). Catalysed by 6,7-dimethyl-8-ribityllumazine synthase: F0R74_08935.
(7) 6,7-Dimethyl-8-(D-ribityl)lumazine <=> Riboflavin. 2 6,7-Dimethyl-8-(D-ribityl)lumazine <=> Riboflavin + 5-Amino-6-(1-D-ribitylamino)uracil (R00066, EC 2.5.1.9). Catalysed by riboflavin synthase: F0R74_08945.
(8) Riboflavin <=> FMN. ATP + Riboflavin <=> ADP + FMN (R00549, EC 2.7.1.26). Catalysed by riboflavin kinase / FMN adenylyltransferase: ribF (F0R74_00605).
(9) FMN <=> FAD. ATP + FMN <=> Diphosphate + FAD (R00161, EC 2.7.7.2). Catalysed by riboflavin kinase / FMN adenylyltransferase: ribF.

Ubiquinone biosynthesis, prokaryotes, chorismate (+ polyprenyl-PP) => ubiquinol (module M00117, partly present)
(1) Chorismate <=> 4-Hydroxybenzoate. 4-Hydroxybenzoate + Pyruvate <=> Chorismate (R01302, EC 4.1.3.40). Catalysed by chorismate lyase: F0R74_00315.
(2) 4-Hydroxybenzoate + all-trans-Polyprenyl diphosphate <=> 4-Hydroxy-3-polyprenylbenzoate. all-trans-Polyprenyl diphosphate + 4-Hydroxybenzoate <=> 4-Hydroxy-3-polyprenylbenzoate + Diphosphate (R05000, EC 2.5.1.39). Catalysed by 4-hydroxybenzoate polyprenyltransferase: F0R74_00310.
(3) 4-Hydroxy-3-polyprenylbenzoate <=> 2-Polyprenylphenol. Reaction R04985. No gene is listed for this step.
(4) 2-Polyprenylphenol <=> 2-Polyprenyl-6-hydroxyphenol. 2-Polyprenylphenol + NADPH + H+ + Oxygen <=> 2-Polyprenyl-6-hydroxyphenol + NADP+ + H2O (R08768, EC 1.14.13.240). Catalysed by 2-polyprenylphenol 6-hydroxylase: F0R74_04970.
(5) 2-Polyprenyl-6-hydroxyphenol <=> 2-Polyprenyl-6-methoxyphenol. 2-Polyprenyl-6-hydroxyphenol + S-Adenosyl-L-methionine <=> 2-Polyprenyl-6-methoxyphenol + S-Adenosyl-L-homocysteine (R08769, EC 2.1.1.222). Catalysed by 2-polyprenyl-6-hydroxyphenyl methylase / 3-demethylubiquinone-9 3-methyltransferase: ubiG (F0R74_00040).
(6) 2-Polyprenyl-6-methoxyphenol <=> 2-Methoxy-6-all-trans-polyprenyl-1,4-benzoquinol. 2-Polyprenyl-6-methoxyphenol + Oxygen <=> 2-Methoxy-6-all-trans-polyprenyl-1,4-benzoquinol + H2O (R12658, EC 1.14.13.-). Catalysed by 2-octaprenyl-6-methoxyphenol hydroxylase: F0R74_04975.
(7) 2-Methoxy-6-all-trans-polyprenyl-1,4-benzoquinol <=> 5-Methoxy-2-methyl-3-(all-trans-polyprenyl)benzene-1,4-diol. S-Adenosyl-L-methionine + 2-Methoxy-6-all-trans-polyprenyl-1,4-benzoquinol <=> S-Adenosyl-L-homocysteine + 5-Methoxy-2-methyl-3-(all-trans-polyprenyl)benzene-1,4-diol (R09737, EC 2.1.1.201). Catalysed by demethylmenaquinone methyltransferase / 2-methoxy-6-polyprenyl-1,4-benzoquinol methylase: ubiE (F0R74_00670).
(8) 5-Methoxy-2-methyl-3-(all-trans-polyprenyl)benzene-1,4-diol <=> 3-Demethylubiquinol. 5-Methoxy-2-methyl-3-(all-trans-polyprenyl)benzene-1,4-diol + Reduced acceptor + Oxygen <=> 3-Demethylubiquinol + Acceptor + H2O (R12067, EC 1.14.99.60). Catalysed by 3-demethoxyubiquinol 3-hydroxylase: coq7 (F0R74_04010).
(9) 3-Demethylubiquinol <=> Ubiquinol. S-Adenosyl-L-methionine + 3-Demethylubiquinol <=> S-Adenosyl-L-homocysteine + Ubiquinol (R12657, EC 2.1.1.64). Catalysed by 2-polyprenyl-6-hydroxyphenyl methylase / 3-demethylubiquinone-9 3-methyltransferase: ubiG.

C5 isoprenoid biosynthesis, non-mevalonate pathway (module M00096, partly present)
(1) D-Glyceraldehyde 3-phosphate + Pyruvate <=> 1-Deoxy-D-xylulose 5-phosphate. Pyruvate + D-Glyceraldehyde 3-phosphate <=> 1-Deoxy-D-xylulose 5-phosphate + CO2 (R05636, EC 2.2.1.7). Catalysed by 1-deoxy-D-xylulose-5-phosphate synthase: F0R74_03070.
(2) 1-Deoxy-D-xylulose 5-phosphate <=> 2-C-Methyl-D-erythritol 4-phosphate. 2-C-Methyl-D-erythritol 4-phosphate + NADP+ <=> 1-Deoxy-D-xylulose 5-phosphate + NADPH + H+ (R05688, EC 1.1.1.267). Catalysed by 1-deoxy-D-xylulose-5-phosphate reductoisomerase: F0R74_06340.
(3) 2-C-Methyl-D-erythritol 4-phosphate <=> 4-(Cytidine 5'-diphospho)-2-C-methyl-D-erythritol. 2-C-Methyl-D-erythritol 4-phosphate + CTP <=> 4-(Cytidine 5'-diphospho)-2-C-methyl-D-erythritol + Diphosphate (R05633, EC 2.7.7.60). Catalysed by 2-C-methyl-D-erythritol 4-phosphate cytidylyltransferase: F0R74_01495.
(4) 4-(Cytidine 5'-diphospho)-2-C-methyl-D-erythritol <=> 2-Phospho-4-(cytidine 5'-diphospho)-2-C-methyl-D-erythritol. 4-(Cytidine 5'-diphospho)-2-C-methyl-D-erythritol + ATP <=> 2-Phospho-4-(cytidine 5'-diphospho)-2-C-methyl-D-erythritol + ADP (R05634, EC 2.7.1.148). Catalysed by 4-diphosphocytidyl-2-C-methyl-D-erythritol kinase: ispE (F0R74_09145).
(5) 2-Phospho-4-(cytidine 5'-diphospho)-2-C-methyl-D-erythritol <=> 2-C-Methyl-D-erythritol 2,4-cyclodiphosphate. 2-Phospho-4-(cytidine 5'-diphospho)-2-C-methyl-D-erythritol <=> 2-C-Methyl-D-erythritol 2,4-cyclodiphosphate + CMP (R05637, EC 4.6.1.12). Catalysed by 2-C-methyl-D-erythritol 2,4-cyclodiphosphate synthase: ispF (F0R74_02010).
(6) 2-C-Methyl-D-erythritol 2,4-cyclodiphosphate <=> 1-Hydroxy-2-methyl-2-butenyl 4-diphosphate. 2-C-Methyl-D-erythritol 2,4-cyclodiphosphate + 2 Reduced ferredoxin <=> 1-Hydroxy-2-methyl-2-butenyl 4-diphosphate + H2O + 2 Oxidized ferredoxin (R08689, EC 1.17.7.1). Catalysed by (E)-4-hydroxy-3-methylbut-2-enyl-diphosphate synthase: ispG (F0R74_04315). Alternatively: 1-Hydroxy-2-methyl-2-butenyl 4-diphosphate + H2O + Oxidized flavodoxin <=> 2-C-Methyl-D-erythritol 2,4-cyclodiphosphate + Reduced flavodoxin (R10859, EC 1.17.7.3). Catalysed by (E)-4-hydroxy-3-methylbut-2-enyl-diphosphate synthase: ispG.
(7) 1-Hydroxy-2-methyl-2-butenyl 4-diphosphate <=> Isopentenyl diphosphate. 1-Hydroxy-2-methyl-2-butenyl 4-diphosphate + 2 Reduced ferredoxin + 2 H+ <=> Isopentenyl diphosphate + 2 Oxidized ferredoxin + H2O (R05884, EC 1.17.7.4). Catalysed by 4-hydroxy-3-methylbut-2-en-1-yl diphosphate reductase: ispH (F0R74_00195).
(8) Isopentenyl diphosphate <=> Dimethylallyl diphosphate. Reaction R01123. No gene is listed for this step.

Lysine biosynthesis, succinyl-DAP pathway, aspartate => lysine (module M00016, partly present)
(1) L-Aspartate <=> 4-Phospho-L-aspartate. Reaction R00480 (F0R74_07830, lysC, thrA), as in step 1 of module M00018.
(2) 4-Phospho-L-aspartate <=> L-Aspartate 4-semialdehyde. Reaction R02291 (asd), as in step 2 of module M00018.
(3) L-Aspartate 4-semialdehyde <=> (2S,4S)-4-Hydroxy-2,3,4,5-tetrahydrodipicolinate. L-Aspartate 4-semialdehyde + Pyruvate <=> (2S,4S)-4-Hydroxy-2,3,4,5-tetrahydrodipicolinate + H2O (R10147, EC 4.3.3.7). Catalysed by 4-hydroxy-tetrahydrodipicolinate synthase: F0R74_08110.
(4) (2S,4S)-4-Hydroxy-2,3,4,5-tetrahydrodipicolinate <=> 2,3,4,5-Tetrahydrodipicolinate. 2,3,4,5-Tetrahydrodipicolinate + NAD+ + H2O <=> (2S,4S)-4-Hydroxy-2,3,4,5-tetrahydrodipicolinate + NADH + H+ (R04198, EC 1.17.1.8). Catalysed by 4-hydroxy-tetrahydrodipicolinate reductase: F0R74_08115. Alternatively: 2,3,4,5-Tetrahydrodipicolinate + NADP+ + H2O <=> (2S,4S)-4-Hydroxy-2,3,4,5-tetrahydrodipicolinate + NADPH + H+ (R04199, EC 1.17.1.8). Catalysed by 4-hydroxy-tetrahydrodipicolinate reductase: F0R74_08115.
(5) 2,3,4,5-Tetrahydrodipicolinate <=> N-Succinyl-2-L-amino-6-oxoheptanedioate. Succinyl-CoA + 2,3,4,5-Tetrahydrodipicolinate + H2O <=> CoA + N-Succinyl-2-L-amino-6-oxoheptanedioate (R04365, EC 2.3.1.117). Catalysed by 2,3,4,5-tetrahydropyridine-2,6-dicarboxylate N-succinyltransferase: F0R74_08105.
(6) N-Succinyl-2-L-amino-6-oxoheptanedioate <=> N-Succinyl-LL-2,6-diaminoheptanedioate. Reaction R04475. No gene is listed for this step.
(7) N-Succinyl-LL-2,6-diaminoheptanedioate <=> LL-2,6-Diaminoheptanedioate. Reaction R02734. No gene is listed for this step.
(8) LL-2,6-Diaminoheptanedioate <=> meso-2,6-Diaminoheptanedioate. Reaction R02735. No gene is listed for this step.
(9) meso-2,6-Diaminoheptanedioate <=> L-Lysine. meso-2,6-Diaminoheptanedioate <=> L-Lysine + CO2 (R00451, EC 4.1.1.20). Catalysed by diaminopimelate decarboxylase: lysA (F0R74_06560), F0R74_08100.

De novo pyrimidine biosynthesis, glutamine (+ PRPP) => UMP (module M00051, partly present)
(1) L-Glutamine <=> Carbamoyl phosphate. 2 ATP + L-Glutamine + HCO3- + H2O <=> 2 ADP + Orthophosphate + L-Glutamate + Carbamoyl phosphate (R00575, EC 6.3.5.5). Catalysed by carbamoyl-phosphate synthase large subunit: carB (F0R74_08520); carbamoyl-phosphate synthase small subunit: carA (F0R74_08525).
(2) Carbamoyl phosphate <=> N-Carbamoyl-L-aspartate. Carbamoyl phosphate + L-Aspartate <=> Orthophosphate + N-Carbamoyl-L-aspartate (R01397, EC 2.1.3.2). Catalysed by aspartate carbamoyltransferase catalytic subunit: pyrB (F0R74_08515).
(3) N-Carbamoyl-L-aspartate <=> (S)-Dihydroorotate. (S)-Dihydroorotate + H2O <=> N-Carbamoyl-L-aspartate (R01993, EC 3.5.2.3). Catalysed by dihydroorotase: F0R74_08540.
(4) (S)-Dihydroorotate <=> Orotate. (S)-Dihydroorotate + Quinone <=> Orotate + Hydroquinone (R01868, EC 1.3.5.2). Catalysed by dihydroorotate dehydrogenase: F0R74_08600.
(5) Orotate + 5-Phospho-alpha-D-ribose 1-diphosphate <=> Orotidine 5'-phosphate. Orotidine 5'-phosphate + Diphosphate <=> Orotate + 5-Phospho-alpha-D-ribose 1-diphosphate (R01870, EC 2.4.2.10). Catalysed by orotate phosphoribosyltransferase: pyrE (F0R74_01065).
(6) Orotidine 5'-phosphate <=> UMP. Orotidine 5'-phosphate <=> UMP + CO2 (R00965, EC 4.1.1.23). Catalysed by orotidine-5'-phosphate decarboxylase: pyrF (F0R74_08595).

NAD biosynthesis, aspartate => quinolinate => NAD (module M00115, partly present)
(1) L-Aspartate <=> Iminoaspartate. L-Aspartate + Oxygen <=> Iminoaspartate + Hydrogen peroxide (R00481, EC 1.4.3.16). Catalysed by L-aspartate oxidase: nadB (F0R74_02710).
(2) Iminoaspartate <=> Quinolinate. Quinolinate + 2 H2O + Orthophosphate <=> Iminoaspartate + Glycerone phosphate (R04292, EC 2.5.1.72). Catalysed by quinolinate synthase: nadA (F0R74_02700).
(3) Quinolinate <=> Nicotinate D-ribonucleotide. Nicotinate D-ribonucleotide + Diphosphate + CO2 <=> Quinolinate + 5-Phospho-alpha-D-ribose 1-diphosphate (R03348, EC 2.4.2.19). Catalysed by nicotinate-nucleotide pyrophosphorylase (carboxylating): nadC (F0R74_02705).
(4) Nicotinate D-ribonucleotide <=> Deamino-NAD+. ATP + Nicotinate D-ribonucleotide <=> Diphosphate + Deamino-NAD+ (R03005, EC 2.7.7.1). Catalysed by bifunctional NMN adenylyltransferase/nudix hydrolase: F0R74_00780.
(5) Deamino-NAD+ <=> NAD+. ATP + Deamino-NAD+ + Ammonia <=> AMP + Diphosphate + NAD+ (R00189, EC 6.3.1.5). Catalysed by NAD+ synthase: nadE (F0R74_05170).

Pantothenate biosynthesis, valine/L-aspartate => pantothenate (module M00119, partly present)
(1) L-Valine <=> 3-Methyl-2-oxobutanoic acid. Reaction R01214 (F0R74_08655), as in step 5 of module M00019.
(2) 3-Methyl-2-oxobutanoic acid <=> 2-Dehydropantoate. 5,10-Methylenetetrahydrofolate + 3-Methyl-2-oxobutanoic acid + H2O <=> Tetrahydrofolate + 2-Dehydropantoate (R01226, EC 2.1.2.11). Catalysed by 3-methyl-2-oxobutanoate hydroxymethyltransferase: panB (F0R74_05550).
(3) 2-Dehydropantoate <=> (R)-Pantoate. (R)-Pantoate + NADP+ <=> 2-Dehydropantoate + NADPH + H+ (R02472, EC 1.1.1.169). Catalysed by 2-dehydropantoate 2-reductase: panG (F0R74_05545).
(4) New starting compound: L-Aspartate <=> beta-Alanine. L-Aspartate <=> beta-Alanine + CO2 (R00489, EC 4.1.1.11, 4.1.1.15). Catalysed by aspartate 1-decarboxylase: F0R74_05560; glutamate decarboxylase: F0R74_07950.
(5) (R)-Pantoate + beta-Alanine <=> Pantothenate. ATP + (R)-Pantoate + beta-Alanine <=> AMP + Diphosphate + Pantothenate (R02473, EC 6.3.2.1). Catalysed by pantoate--beta-alanine ligase: panC (F0R74_05555).

Thiamine biosynthesis, plants, AIR (+ NAD+) => TMP/thiamine/TPP (module M00897, partly present)
(1) Glycine + NAD+ <=> ADP-5-ethyl-4-methylthiazole-2-carboxylate. Reaction R10685. No gene is listed for this step.
(2) ADP-5-ethyl-4-methylthiazole-2-carboxylate <=> 2-(2-Carboxy-4-methylthiazol-5-yl)ethyl phosphate. Reaction R10711. No gene is listed for this step.
(3) New starting compound: Aminoimidazole ribotide <=> 4-Amino-2-methyl-5-(phosphooxymethyl)pyrimidine. Aminoimidazole ribotide + S-Adenosyl-L-methionine <=> 4-Amino-2-methyl-5-(phosphooxymethyl)pyrimidine + 5'-Deoxyadenosine + L-Methionine + Formate + CO (R03472, EC 4.1.99.17). Catalysed by phosphomethylpyrimidine synthase: thiC (F0R74_04570).
(4) 4-Amino-2-methyl-5-(phosphooxymethyl)pyrimidine <=> 4-Amino-5-hydroxymethyl-2-methylpyrimidine diphosphate. ATP + 4-Amino-2-methyl-5-(phosphooxymethyl)pyrimidine <=> ADP + 4-Amino-5-hydroxymethyl-2-methylpyrimidine diphosphate (R04509, EC 2.7.4.7). Catalysed by hydroxymethylpyrimidine kinase / phosphomethylpyrimidine kinase / thiamine-phosphate diphosphorylase: thiD (F0R74_04550).
